Transport, Outer Membrane in an organism or community that the file does not name
Subsystem of lane122s000521_bin.1.s (franciscozorrilla/soil_auxo), a genome-scale metabolic model of an organism or community that the file does not name. It holds 21 reactions and 1 gene.
The model file names no subsystems; reactions are grouped by the subsystem or pathway that their identifiers have in BiGG, VMH, KEGG or MetaCyc, so a group may be only a fragment of its pathway.

- 1,4-alpha-D-glucan [extracellular space] -> 1,4-alpha-D-glucan [periplasm]. 1,4-alpha-D-glucan transport via diffusion (extracellular to periplasm) irreversible (EC 2.4.1.161), no gene assigned. MetaNetX MNXR94694.
- 2,5-diketo-D-gluconate [extracellular space] <-> 2,5-diketo-D-gluconate [periplasm]. 2 5 diketo D gluconate transport via diffusion  extracellular to periplasm, no gene assigned.
- 2-Dehydro-D-gluconate [extracellular space] <-> 2-Dehydro-D-gluconate [periplasm]. Ketogluconate transport via diffusion  extracellular to periplasm, no gene assigned. MetaNetX MNXR94791.
- 3-Methylbutanoic acid [extracellular space] <-> 3-Methylbutanoic acid [periplasm]. 3-methylbutanoic acid transport via diffusion (extracellular to periplasm), encoded by NODE_3_length_441770_cov_111_483598_84. MetaNetX MNXR94918.
- 4-Hydroxybenzaldehyde [extracellular space] <-> 4-Hydroxybenzaldehyde [periplasm]. 4-hydroxybenzaldehyde transport via diffusion (extracellular to periplasm), encoded by NODE_3_length_441770_cov_111_483598_84. MetaNetX MNXR95006.
- 4-Hydroxybenzoate [extracellular space] <-> 4-Hydroxybenzoate [periplasm]. 4-Hydroxybenzoate transport (extracellular), encoded by NODE_3_length_441770_cov_111_483598_84. MetaNetX MNXR95013.
- Arsenate [extracellular space] <-> Arsenate [periplasm]. Arsenate transporter (extracellular to periplasm), encoded by NODE_3_length_441770_cov_111_483598_84. MetaNetX MNXR96076.
- Benzoate [extracellular space] <-> Benzoate [periplasm]. Benzoate transport via diffusion (extracellular to periplasm), encoded by NODE_3_length_441770_cov_111_483598_84. Rhea 32811, 32812; MetaNetX MNXR96370.
- Carbon monoxide [extracellular space] <-> Carbon monoxide [periplasm]. Co transport via diffusion (extracellular to periplasm), spontaneous (no gene). MetaNetX MNXR96863.
- Deoxyadenosine [extracellular space] <-> Deoxyadenosine [periplasm]. Deoxyadenosine transport via diffusion (extracellular to periplasm), no gene assigned. MetaNetX MNXR97081.
- Deoxycytidine [extracellular space] <-> Deoxycytidine [periplasm]. Deoxycytidine transport via diffusion (extracellular to periplasm), no gene assigned. MetaNetX MNXR97208.
- Deoxyuridine [extracellular space] <-> Deoxyuridine [periplasm]. Deoxyuridine transport via diffusion (extracellular to periplasm), no gene assigned. MetaNetX MNXR97819.
- Fe(III)dicitrate [extracellular space] + H+ [periplasm] -> Fe(III)dicitrate [periplasm] + H+ [cytosol]. Ferric-dicitrate transport via ton system (extracellular), no gene assigned. MetaNetX MNXR99509.
- Fe-enterobactin [extracellular space] + H+ [periplasm] -> Fe-enterobactin [periplasm] + H+ [cytosol]. Fe-enterobactin transport via ton system (extracellular), no gene assigned. MetaNetX MNXR99549.
- Guanine [extracellular space] <-> Guanine [periplasm]. Guanine transport via diffusion (extracellular to periplasm), encoded by NODE_3_length_441770_cov_111_483598_84. MetaNetX MNXR100465.
- L-Cysteate [extracellular space] <-> L-Cysteate [periplasm]. L-cysteate transport via ABC system  (extracellular to periplasm), encoded by NODE_3_length_441770_cov_111_483598_84. MetaNetX MNXR101035.
- Nitrogen [extracellular space] <-> Nitrogen [periplasm]. Nitrogen exchange, diffusion (extra-organism to periplasm), encoded by NODE_3_length_441770_cov_111_483598_84. MetaNetX MNXR101799.
- Oxalate [extracellular space] <-> Oxalate [periplasm]. Oxalate:Formate antiporter (extracellular to periplasm), encoded by NODE_3_length_441770_cov_111_483598_84. MetaNetX MNXR102238.
- Pentanoate [extracellular space] <-> Pentanoate [periplasm]. Pentanoate transport via diffusion (extracellular to periplasm), encoded by NODE_3_length_441770_cov_111_483598_84. MetaNetX MNXR103320.
- H+ [periplasm] + Salmochelin-S4-Fe-III [extracellular space] -> H+ [cytosol] + Salmochelin-S4-Fe-III [periplasm]. Salmochelin S4 Fe III transport via ton system extracellular, no gene assigned. MetaNetX MNXR104258.
- Toluene [extracellular space] <-> Toluene [periplasm]. Toluene  outer membrane porin transport, encoded by NODE_3_length_441770_cov_111_483598_84. MetaNetX MNXR104917.